pcSecKmarx (edkerk/pcSecYeastSpecies): Reactions with no subsystem (part 100 of 112)
Organism: an organism or community that the file does not name
17112 reactions and 738 genes.

- 787 ATP + 1574 H2O + 787 GTP + 30 Val-tRNA(Val) + 34 Ile-tRNA(Ile) + 61 Leu-tRNA(Leu) + 9 Trp-tRNA(Trp) + 12 Met-tRNA(Met) + 6 Cys-tRNA(Cys) + 5 His-tRNA(His) + 24 Tyr-tRNA(Tyr) + 21 Ala-tRNA(Ala) + 13 Asn-tRNA(Asn) + 12 Gln-tRNA(Gln) + 19 Gly-tRNA(Gly) + 11 Lys-tRNA(Lys) + 35 Phe-tRNA(Phe) + 22 Pro-tRNA(Pro) + 37 Ser-tRNA(Ser) + 16 Thr-tRNA(Thr) + 6 Asp-tRNA(Asp) + 10 s_0428 + 10 s_0748 -> 1574 H+ + 787 ADP + 1574 phosphate + 787 GDP + 30 tRNA(Val), cytoplasmic + 34 tRNA(Ile), cytoplasmic + 61 tRNA(Leu), cytoplasmic + 9 tRNA(Trp), cytoplasmic + 12 tRNA(Met), cytoplasmic + 6 tRNA(Cys), cytoplasmic + 5 tRNA(His), cytoplasmic + 24 tRNA(Tyr), cytoplasmic + 21 tRNA(Ala), cytoplasmic + 13 tRNA(Asn), cytoplasmic + 12 tRNA(Gln), cytoplasmic + 19 tRNA(Gly), cytoplasmic + 11 tRNA(Lys), cytoplasmic + 35 tRNA(Phe), cytoplasmic + 22 tRNA(Pro), cytoplasmic + 37 tRNA(Ser), cytoplasmic + 16 tRNA(Thr), cytoplasmic + 6 tRNA(Asp), cytoplasmic + 10 s_1583 + 10 s_1591 + KLMA 20497 peptide in the cytoplasm. r_KLMA_20497_peptide_translation, no gene assigned.
- 1523 ATP + 3046 H2O + 1523 GTP + 52 Val-tRNA(Val) + 41 Ile-tRNA(Ile) + 77 Leu-tRNA(Leu) + 6 Trp-tRNA(Trp) + 14 Met-tRNA(Met) + 12 Cys-tRNA(Cys) + 14 His-tRNA(His) + 27 Tyr-tRNA(Tyr) + 60 Ala-tRNA(Ala) + 41 Asn-tRNA(Asn) + 35 Gln-tRNA(Gln) + 35 Gly-tRNA(Gly) + 37 Lys-tRNA(Lys) + 40 Phe-tRNA(Phe) + 40 Pro-tRNA(Pro) + 65 Ser-tRNA(Ser) + 48 Thr-tRNA(Thr) + 46 Asp-tRNA(Asp) + 30 s_0428 + 41 s_0748 -> 3046 H+ + 1523 ADP + 3046 phosphate + 1523 GDP + 52 tRNA(Val), cytoplasmic + 41 tRNA(Ile), cytoplasmic + 77 tRNA(Leu), cytoplasmic + 6 tRNA(Trp), cytoplasmic + 14 tRNA(Met), cytoplasmic + 12 tRNA(Cys), cytoplasmic + 14 tRNA(His), cytoplasmic + 27 tRNA(Tyr), cytoplasmic + 60 tRNA(Ala), cytoplasmic + 41 tRNA(Asn), cytoplasmic + 35 tRNA(Gln), cytoplasmic + 35 tRNA(Gly), cytoplasmic + 37 tRNA(Lys), cytoplasmic + 40 tRNA(Phe), cytoplasmic + 40 tRNA(Pro), cytoplasmic + 65 tRNA(Ser), cytoplasmic + 48 tRNA(Thr), cytoplasmic + 46 tRNA(Asp), cytoplasmic + 30 s_1583 + 41 s_1591 + KLMA 20498 peptide in the cytoplasm. r_KLMA_20498_peptide_translation, no gene assigned.
- 923 ATP + 1846 H2O + 923 GTP + 16 Val-tRNA(Val) + 28 Ile-tRNA(Ile) + 46 Leu-tRNA(Leu) + 16 Trp-tRNA(Trp) + 11 Met-tRNA(Met) + 5 Cys-tRNA(Cys) + 17 His-tRNA(His) + 28 Tyr-tRNA(Tyr) + 21 Ala-tRNA(Ala) + 26 Asn-tRNA(Asn) + 10 Gln-tRNA(Gln) + 28 Gly-tRNA(Gly) + 23 Lys-tRNA(Lys) + 27 Phe-tRNA(Phe) + 20 Pro-tRNA(Pro) + 33 Ser-tRNA(Ser) + 28 Thr-tRNA(Thr) + 33 Asp-tRNA(Asp) + 22 s_0428 + 23 s_0748 -> 1846 H+ + 923 ADP + 1846 phosphate + 923 GDP + 16 tRNA(Val), cytoplasmic + 28 tRNA(Ile), cytoplasmic + 46 tRNA(Leu), cytoplasmic + 16 tRNA(Trp), cytoplasmic + 11 tRNA(Met), cytoplasmic + 5 tRNA(Cys), cytoplasmic + 17 tRNA(His), cytoplasmic + 28 tRNA(Tyr), cytoplasmic + 21 tRNA(Ala), cytoplasmic + 26 tRNA(Asn), cytoplasmic + 10 tRNA(Gln), cytoplasmic + 28 tRNA(Gly), cytoplasmic + 23 tRNA(Lys), cytoplasmic + 27 tRNA(Phe), cytoplasmic + 20 tRNA(Pro), cytoplasmic + 33 tRNA(Ser), cytoplasmic + 28 tRNA(Thr), cytoplasmic + 33 tRNA(Asp), cytoplasmic + 22 s_1583 + 23 s_1591 + KLMA 20518 peptide in the cytoplasm. r_KLMA_20518_peptide_translation, no gene assigned.
- 493 ATP + 986 H2O + 493 GTP + 14 Val-tRNA(Val) + 19 Ile-tRNA(Ile) + 17 Leu-tRNA(Leu) + Trp-tRNA(Trp) + 8 Met-tRNA(Met) + 3 Cys-tRNA(Cys) + 7 His-tRNA(His) + 10 Tyr-tRNA(Tyr) + 12 Ala-tRNA(Ala) + 16 Asn-tRNA(Asn) + 13 Gln-tRNA(Gln) + 11 Gly-tRNA(Gly) + 10 Lys-tRNA(Lys) + 11 Phe-tRNA(Phe) + 13 Pro-tRNA(Pro) + 24 Ser-tRNA(Ser) + 19 Thr-tRNA(Thr) + 12 Asp-tRNA(Asp) + 11 s_0428 + 15 s_0748 -> 986 H+ + 493 ADP + 986 phosphate + 493 GDP + 14 tRNA(Val), cytoplasmic + 19 tRNA(Ile), cytoplasmic + 17 tRNA(Leu), cytoplasmic + tRNA(Trp), cytoplasmic + 8 tRNA(Met), cytoplasmic + 3 tRNA(Cys), cytoplasmic + 7 tRNA(His), cytoplasmic + 10 tRNA(Tyr), cytoplasmic + 12 tRNA(Ala), cytoplasmic + 16 tRNA(Asn), cytoplasmic + 13 tRNA(Gln), cytoplasmic + 11 tRNA(Gly), cytoplasmic + 10 tRNA(Lys), cytoplasmic + 11 tRNA(Phe), cytoplasmic + 13 tRNA(Pro), cytoplasmic + 24 tRNA(Ser), cytoplasmic + 19 tRNA(Thr), cytoplasmic + 12 tRNA(Asp), cytoplasmic + 11 s_1583 + 15 s_1591 + KLMA 20562 peptide in the cytoplasm. r_KLMA_20562_peptide_translation, no gene assigned.
- 701 ATP + 1402 H2O + 701 GTP + 18 Val-tRNA(Val) + 22 Ile-tRNA(Ile) + 36 Leu-tRNA(Leu) + 2 Trp-tRNA(Trp) + 15 Met-tRNA(Met) + 7 Cys-tRNA(Cys) + 5 His-tRNA(His) + 7 Tyr-tRNA(Tyr) + 20 Ala-tRNA(Ala) + 16 Asn-tRNA(Asn) + 16 Gln-tRNA(Gln) + 24 Gly-tRNA(Gly) + 26 Lys-tRNA(Lys) + 17 Phe-tRNA(Phe) + 12 Pro-tRNA(Pro) + 27 Ser-tRNA(Ser) + 21 Thr-tRNA(Thr) + 27 Asp-tRNA(Asp) + 8 s_0428 + 24 s_0748 -> 1402 H+ + 701 ADP + 1402 phosphate + 701 GDP + 18 tRNA(Val), cytoplasmic + 22 tRNA(Ile), cytoplasmic + 36 tRNA(Leu), cytoplasmic + 2 tRNA(Trp), cytoplasmic + 15 tRNA(Met), cytoplasmic + 7 tRNA(Cys), cytoplasmic + 5 tRNA(His), cytoplasmic + 7 tRNA(Tyr), cytoplasmic + 20 tRNA(Ala), cytoplasmic + 16 tRNA(Asn), cytoplasmic + 16 tRNA(Gln), cytoplasmic + 24 tRNA(Gly), cytoplasmic + 26 tRNA(Lys), cytoplasmic + 17 tRNA(Phe), cytoplasmic + 12 tRNA(Pro), cytoplasmic + 27 tRNA(Ser), cytoplasmic + 21 tRNA(Thr), cytoplasmic + 27 tRNA(Asp), cytoplasmic + 8 s_1583 + 24 s_1591 + KLMA 20650 peptide in the cytoplasm. r_KLMA_20650_peptide_translation, no gene assigned.
- 627 ATP + 1254 H2O + 627 GTP + 30 Val-tRNA(Val) + 9 Ile-tRNA(Ile) + 17 Leu-tRNA(Leu) + 3 Trp-tRNA(Trp) + 4 Met-tRNA(Met) + His-tRNA(His) + Tyr-tRNA(Tyr) + 13 Ala-tRNA(Ala) + 20 Asn-tRNA(Asn) + 15 Gln-tRNA(Gln) + 4 Gly-tRNA(Gly) + 37 Lys-tRNA(Lys) + 7 Phe-tRNA(Phe) + 12 Pro-tRNA(Pro) + 26 Ser-tRNA(Ser) + 24 Thr-tRNA(Thr) + 13 Asp-tRNA(Asp) + 7 s_0428 + 70 s_0748 -> 1254 H+ + 627 ADP + 1254 phosphate + 627 GDP + 30 tRNA(Val), cytoplasmic + 9 tRNA(Ile), cytoplasmic + 17 tRNA(Leu), cytoplasmic + 3 tRNA(Trp), cytoplasmic + 4 tRNA(Met), cytoplasmic + tRNA(His), cytoplasmic + tRNA(Tyr), cytoplasmic + 13 tRNA(Ala), cytoplasmic + 20 tRNA(Asn), cytoplasmic + 15 tRNA(Gln), cytoplasmic + 4 tRNA(Gly), cytoplasmic + 37 tRNA(Lys), cytoplasmic + 7 tRNA(Phe), cytoplasmic + 12 tRNA(Pro), cytoplasmic + 26 tRNA(Ser), cytoplasmic + 24 tRNA(Thr), cytoplasmic + 13 tRNA(Asp), cytoplasmic + 7 s_1583 + 70 s_1591 + KLMA 20651 peptide in the cytoplasm. r_KLMA_20651_peptide_translation, no gene assigned.
- 1105 ATP + 2210 H2O + 1105 GTP + 33 Val-tRNA(Val) + 25 Ile-tRNA(Ile) + 48 Leu-tRNA(Leu) + 12 Trp-tRNA(Trp) + 10 Met-tRNA(Met) + 15 Cys-tRNA(Cys) + 6 His-tRNA(His) + 18 Tyr-tRNA(Tyr) + 23 Ala-tRNA(Ala) + 38 Asn-tRNA(Asn) + 21 Gln-tRNA(Gln) + 24 Gly-tRNA(Gly) + 45 Lys-tRNA(Lys) + 40 Phe-tRNA(Phe) + 18 Pro-tRNA(Pro) + 42 Ser-tRNA(Ser) + 30 Thr-tRNA(Thr) + 42 Asp-tRNA(Asp) + 19 s_0428 + 43 s_0748 -> 2210 H+ + 1105 ADP + 2210 phosphate + 1105 GDP + 33 tRNA(Val), cytoplasmic + 25 tRNA(Ile), cytoplasmic + 48 tRNA(Leu), cytoplasmic + 12 tRNA(Trp), cytoplasmic + 10 tRNA(Met), cytoplasmic + 15 tRNA(Cys), cytoplasmic + 6 tRNA(His), cytoplasmic + 18 tRNA(Tyr), cytoplasmic + 23 tRNA(Ala), cytoplasmic + 38 tRNA(Asn), cytoplasmic + 21 tRNA(Gln), cytoplasmic + 24 tRNA(Gly), cytoplasmic + 45 tRNA(Lys), cytoplasmic + 40 tRNA(Phe), cytoplasmic + 18 tRNA(Pro), cytoplasmic + 42 tRNA(Ser), cytoplasmic + 30 tRNA(Thr), cytoplasmic + 42 tRNA(Asp), cytoplasmic + 19 s_1583 + 43 s_1591 + KLMA 20667 peptide in the cytoplasm. r_KLMA_20667_peptide_translation, no gene assigned.
- 1069 ATP + 2138 H2O + 1069 GTP + 30 Val-tRNA(Val) + 35 Ile-tRNA(Ile) + 32 Leu-tRNA(Leu) + 48 Met-tRNA(Met) + 4 Cys-tRNA(Cys) + 5 His-tRNA(His) + 6 Tyr-tRNA(Tyr) + 32 Ala-tRNA(Ala) + 26 Asn-tRNA(Asn) + 40 Gln-tRNA(Gln) + 46 Gly-tRNA(Gly) + 48 Lys-tRNA(Lys) + 24 Phe-tRNA(Phe) + 21 Pro-tRNA(Pro) + 39 Ser-tRNA(Ser) + 31 Thr-tRNA(Thr) + 24 Asp-tRNA(Asp) + 14 s_0428 + 29 s_0748 -> 2138 H+ + 1069 ADP + 2138 phosphate + 1069 GDP + 30 tRNA(Val), cytoplasmic + 35 tRNA(Ile), cytoplasmic + 32 tRNA(Leu), cytoplasmic + 48 tRNA(Met), cytoplasmic + 4 tRNA(Cys), cytoplasmic + 5 tRNA(His), cytoplasmic + 6 tRNA(Tyr), cytoplasmic + 32 tRNA(Ala), cytoplasmic + 26 tRNA(Asn), cytoplasmic + 40 tRNA(Gln), cytoplasmic + 46 tRNA(Gly), cytoplasmic + 48 tRNA(Lys), cytoplasmic + 24 tRNA(Phe), cytoplasmic + 21 tRNA(Pro), cytoplasmic + 39 tRNA(Ser), cytoplasmic + 31 tRNA(Thr), cytoplasmic + 24 tRNA(Asp), cytoplasmic + 14 s_1583 + 29 s_1591 + KLMA 20714 peptide in the cytoplasm. r_KLMA_20714_peptide_translation, no gene assigned.
- 2043 ATP + 4086 H2O + 2043 GTP + 72 Val-tRNA(Val) + 59 Ile-tRNA(Ile) + 99 Leu-tRNA(Leu) + 6 Trp-tRNA(Trp) + 13 Met-tRNA(Met) + 7 Cys-tRNA(Cys) + 17 His-tRNA(His) + 30 Tyr-tRNA(Tyr) + 59 Ala-tRNA(Ala) + 55 Asn-tRNA(Asn) + 43 Gln-tRNA(Gln) + 72 Gly-tRNA(Gly) + 78 Lys-tRNA(Lys) + 59 Phe-tRNA(Phe) + 54 Pro-tRNA(Pro) + 61 Ser-tRNA(Ser) + 54 Thr-tRNA(Thr) + 77 Asp-tRNA(Asp) + 31 s_0428 + 75 s_0748 -> 4086 H+ + 2043 ADP + 4086 phosphate + 2043 GDP + 72 tRNA(Val), cytoplasmic + 59 tRNA(Ile), cytoplasmic + 99 tRNA(Leu), cytoplasmic + 6 tRNA(Trp), cytoplasmic + 13 tRNA(Met), cytoplasmic + 7 tRNA(Cys), cytoplasmic + 17 tRNA(His), cytoplasmic + 30 tRNA(Tyr), cytoplasmic + 59 tRNA(Ala), cytoplasmic + 55 tRNA(Asn), cytoplasmic + 43 tRNA(Gln), cytoplasmic + 72 tRNA(Gly), cytoplasmic + 78 tRNA(Lys), cytoplasmic + 59 tRNA(Phe), cytoplasmic + 54 tRNA(Pro), cytoplasmic + 61 tRNA(Ser), cytoplasmic + 54 tRNA(Thr), cytoplasmic + 77 tRNA(Asp), cytoplasmic + 31 s_1583 + 75 s_1591 + KLMA 30033 peptide in the cytoplasm. r_KLMA_30033_peptide_translation, no gene assigned.
- 309 ATP + 618 H2O + 309 GTP + 13 Val-tRNA(Val) + Ile-tRNA(Ile) + 11 Leu-tRNA(Leu) + 6 Met-tRNA(Met) + His-tRNA(His) + 3 Tyr-tRNA(Tyr) + 13 Ala-tRNA(Ala) + 4 Asn-tRNA(Asn) + Gln-tRNA(Gln) + 19 Gly-tRNA(Gly) + 28 Lys-tRNA(Lys) + 4 Phe-tRNA(Phe) + 7 Pro-tRNA(Pro) + 15 Ser-tRNA(Ser) + 11 Thr-tRNA(Thr) + 5 Asp-tRNA(Asp) + 8 s_0428 + 4 s_0748 -> 618 H+ + 309 ADP + 618 phosphate + 309 GDP + 13 tRNA(Val), cytoplasmic + tRNA(Ile), cytoplasmic + 11 tRNA(Leu), cytoplasmic + 6 tRNA(Met), cytoplasmic + tRNA(His), cytoplasmic + 3 tRNA(Tyr), cytoplasmic + 13 tRNA(Ala), cytoplasmic + 4 tRNA(Asn), cytoplasmic + tRNA(Gln), cytoplasmic + 19 tRNA(Gly), cytoplasmic + 28 tRNA(Lys), cytoplasmic + 4 tRNA(Phe), cytoplasmic + 7 tRNA(Pro), cytoplasmic + 15 tRNA(Ser), cytoplasmic + 11 tRNA(Thr), cytoplasmic + 5 tRNA(Asp), cytoplasmic + 8 s_1583 + 4 s_1591 + KLMA 30095 peptide in the cytoplasm. r_KLMA_30095_peptide_translation, no gene assigned.
- 1417 ATP + 2834 H2O + 1417 GTP + 54 Val-tRNA(Val) + 53 Ile-tRNA(Ile) + 89 Leu-tRNA(Leu) + 4 Trp-tRNA(Trp) + 25 Met-tRNA(Met) + 12 Cys-tRNA(Cys) + 13 His-tRNA(His) + 16 Tyr-tRNA(Tyr) + 35 Ala-tRNA(Ala) + 48 Asn-tRNA(Asn) + 26 Gln-tRNA(Gln) + 18 Gly-tRNA(Gly) + 45 Lys-tRNA(Lys) + 25 Phe-tRNA(Phe) + 24 Pro-tRNA(Pro) + 60 Ser-tRNA(Ser) + 32 Thr-tRNA(Thr) + 54 Asp-tRNA(Asp) + 30 s_0428 + 45 s_0748 -> 2834 H+ + 1417 ADP + 2834 phosphate + 1417 GDP + 54 tRNA(Val), cytoplasmic + 53 tRNA(Ile), cytoplasmic + 89 tRNA(Leu), cytoplasmic + 4 tRNA(Trp), cytoplasmic + 25 tRNA(Met), cytoplasmic + 12 tRNA(Cys), cytoplasmic + 13 tRNA(His), cytoplasmic + 16 tRNA(Tyr), cytoplasmic + 35 tRNA(Ala), cytoplasmic + 48 tRNA(Asn), cytoplasmic + 26 tRNA(Gln), cytoplasmic + 18 tRNA(Gly), cytoplasmic + 45 tRNA(Lys), cytoplasmic + 25 tRNA(Phe), cytoplasmic + 24 tRNA(Pro), cytoplasmic + 60 tRNA(Ser), cytoplasmic + 32 tRNA(Thr), cytoplasmic + 54 tRNA(Asp), cytoplasmic + 30 s_1583 + 45 s_1591 + KLMA 30117 peptide in the cytoplasm. r_KLMA_30117_peptide_translation, no gene assigned.
- 431 ATP + 862 H2O + 431 GTP + 16 Val-tRNA(Val) + 16 Ile-tRNA(Ile) + 15 Leu-tRNA(Leu) + 2 Trp-tRNA(Trp) + 8 Met-tRNA(Met) + 3 Cys-tRNA(Cys) + His-tRNA(His) + 5 Tyr-tRNA(Tyr) + 13 Ala-tRNA(Ala) + 9 Asn-tRNA(Asn) + 6 Gln-tRNA(Gln) + 19 Gly-tRNA(Gly) + 18 Lys-tRNA(Lys) + 10 Phe-tRNA(Phe) + 2 Pro-tRNA(Pro) + 16 Ser-tRNA(Ser) + 17 Thr-tRNA(Thr) + 17 Asp-tRNA(Asp) + 10 s_0428 + 12 s_0748 -> 862 H+ + 431 ADP + 862 phosphate + 431 GDP + 16 tRNA(Val), cytoplasmic + 16 tRNA(Ile), cytoplasmic + 15 tRNA(Leu), cytoplasmic + 2 tRNA(Trp), cytoplasmic + 8 tRNA(Met), cytoplasmic + 3 tRNA(Cys), cytoplasmic + tRNA(His), cytoplasmic + 5 tRNA(Tyr), cytoplasmic + 13 tRNA(Ala), cytoplasmic + 9 tRNA(Asn), cytoplasmic + 6 tRNA(Gln), cytoplasmic + 19 tRNA(Gly), cytoplasmic + 18 tRNA(Lys), cytoplasmic + 10 tRNA(Phe), cytoplasmic + 2 tRNA(Pro), cytoplasmic + 16 tRNA(Ser), cytoplasmic + 17 tRNA(Thr), cytoplasmic + 17 tRNA(Asp), cytoplasmic + 10 s_1583 + 12 s_1591 + KLMA 30127 peptide in the cytoplasm. r_KLMA_30127_peptide_translation, no gene assigned.
- 401 ATP + 802 H2O + 401 GTP + 23 Val-tRNA(Val) + 6 Ile-tRNA(Ile) + 21 Leu-tRNA(Leu) + 2 Trp-tRNA(Trp) + 2 Met-tRNA(Met) + 3 Cys-tRNA(Cys) + 5 His-tRNA(His) + 10 Tyr-tRNA(Tyr) + 7 Ala-tRNA(Ala) + 12 Asn-tRNA(Asn) + 9 Gln-tRNA(Gln) + 11 Gly-tRNA(Gly) + 8 Lys-tRNA(Lys) + 15 Phe-tRNA(Phe) + 4 Pro-tRNA(Pro) + 12 Ser-tRNA(Ser) + 13 Thr-tRNA(Thr) + 13 Asp-tRNA(Asp) + 13 s_0428 + 11 s_0748 -> 802 H+ + 401 ADP + 802 phosphate + 401 GDP + 23 tRNA(Val), cytoplasmic + 6 tRNA(Ile), cytoplasmic + 21 tRNA(Leu), cytoplasmic + 2 tRNA(Trp), cytoplasmic + 2 tRNA(Met), cytoplasmic + 3 tRNA(Cys), cytoplasmic + 5 tRNA(His), cytoplasmic + 10 tRNA(Tyr), cytoplasmic + 7 tRNA(Ala), cytoplasmic + 12 tRNA(Asn), cytoplasmic + 9 tRNA(Gln), cytoplasmic + 11 tRNA(Gly), cytoplasmic + 8 tRNA(Lys), cytoplasmic + 15 tRNA(Phe), cytoplasmic + 4 tRNA(Pro), cytoplasmic + 12 tRNA(Ser), cytoplasmic + 13 tRNA(Thr), cytoplasmic + 13 tRNA(Asp), cytoplasmic + 13 s_1583 + 11 s_1591 + KLMA 30141 peptide in the cytoplasm. r_KLMA_30141_peptide_translation, no gene assigned.
- 1241 ATP + 2482 H2O + 1241 GTP + 29 Val-tRNA(Val) + 57 Ile-tRNA(Ile) + 69 Leu-tRNA(Leu) + 3 Trp-tRNA(Trp) + 13 Met-tRNA(Met) + 2 Cys-tRNA(Cys) + 11 His-tRNA(His) + 24 Tyr-tRNA(Tyr) + 20 Ala-tRNA(Ala) + 37 Asn-tRNA(Asn) + 35 Gln-tRNA(Gln) + 20 Gly-tRNA(Gly) + 52 Lys-tRNA(Lys) + 29 Phe-tRNA(Phe) + 25 Pro-tRNA(Pro) + 66 Ser-tRNA(Ser) + 25 Thr-tRNA(Thr) + 37 Asp-tRNA(Asp) + 27 s_0428 + 39 s_0748 -> 2482 H+ + 1241 ADP + 2482 phosphate + 1241 GDP + 29 tRNA(Val), cytoplasmic + 57 tRNA(Ile), cytoplasmic + 69 tRNA(Leu), cytoplasmic + 3 tRNA(Trp), cytoplasmic + 13 tRNA(Met), cytoplasmic + 2 tRNA(Cys), cytoplasmic + 11 tRNA(His), cytoplasmic + 24 tRNA(Tyr), cytoplasmic + 20 tRNA(Ala), cytoplasmic + 37 tRNA(Asn), cytoplasmic + 35 tRNA(Gln), cytoplasmic + 20 tRNA(Gly), cytoplasmic + 52 tRNA(Lys), cytoplasmic + 29 tRNA(Phe), cytoplasmic + 25 tRNA(Pro), cytoplasmic + 66 tRNA(Ser), cytoplasmic + 25 tRNA(Thr), cytoplasmic + 37 tRNA(Asp), cytoplasmic + 27 s_1583 + 39 s_1591 + KLMA 30171 peptide in the cytoplasm. r_KLMA_30171_peptide_translation, no gene assigned.
- 485 ATP + 970 H2O + 485 GTP + 9 Val-tRNA(Val) + 10 Ile-tRNA(Ile) + 17 Leu-tRNA(Leu) + 2 Trp-tRNA(Trp) + 3 Met-tRNA(Met) + 4 His-tRNA(His) + 3 Tyr-tRNA(Tyr) + 26 Ala-tRNA(Ala) + 12 Asn-tRNA(Asn) + 10 Gln-tRNA(Gln) + 13 Gly-tRNA(Gly) + 17 Lys-tRNA(Lys) + 9 Phe-tRNA(Phe) + 6 Pro-tRNA(Pro) + 18 Ser-tRNA(Ser) + 7 Thr-tRNA(Thr) + 26 Asp-tRNA(Asp) + 10 s_0428 + 40 s_0748 -> 970 H+ + 485 ADP + 970 phosphate + 485 GDP + 9 tRNA(Val), cytoplasmic + 10 tRNA(Ile), cytoplasmic + 17 tRNA(Leu), cytoplasmic + 2 tRNA(Trp), cytoplasmic + 3 tRNA(Met), cytoplasmic + 4 tRNA(His), cytoplasmic + 3 tRNA(Tyr), cytoplasmic + 26 tRNA(Ala), cytoplasmic + 12 tRNA(Asn), cytoplasmic + 10 tRNA(Gln), cytoplasmic + 13 tRNA(Gly), cytoplasmic + 17 tRNA(Lys), cytoplasmic + 9 tRNA(Phe), cytoplasmic + 6 tRNA(Pro), cytoplasmic + 18 tRNA(Ser), cytoplasmic + 7 tRNA(Thr), cytoplasmic + 26 tRNA(Asp), cytoplasmic + 10 s_1583 + 40 s_1591 + KLMA 30180 peptide in the cytoplasm. r_KLMA_30180_peptide_translation, no gene assigned.
- 377 ATP + 754 H2O + 377 GTP + 15 Val-tRNA(Val) + 16 Ile-tRNA(Ile) + 22 Leu-tRNA(Leu) + 2 Trp-tRNA(Trp) + 4 Met-tRNA(Met) + 2 Cys-tRNA(Cys) + His-tRNA(His) + 6 Tyr-tRNA(Tyr) + 8 Ala-tRNA(Ala) + 13 Asn-tRNA(Asn) + 13 Gln-tRNA(Gln) + 6 Gly-tRNA(Gly) + 7 Lys-tRNA(Lys) + 11 Phe-tRNA(Phe) + 4 Pro-tRNA(Pro) + 14 Ser-tRNA(Ser) + 11 Thr-tRNA(Thr) + 11 Asp-tRNA(Asp) + 6 s_0428 + 16 s_0748 -> 754 H+ + 377 ADP + 754 phosphate + 377 GDP + 15 tRNA(Val), cytoplasmic + 16 tRNA(Ile), cytoplasmic + 22 tRNA(Leu), cytoplasmic + 2 tRNA(Trp), cytoplasmic + 4 tRNA(Met), cytoplasmic + 2 tRNA(Cys), cytoplasmic + tRNA(His), cytoplasmic + 6 tRNA(Tyr), cytoplasmic + 8 tRNA(Ala), cytoplasmic + 13 tRNA(Asn), cytoplasmic + 13 tRNA(Gln), cytoplasmic + 6 tRNA(Gly), cytoplasmic + 7 tRNA(Lys), cytoplasmic + 11 tRNA(Phe), cytoplasmic + 4 tRNA(Pro), cytoplasmic + 14 tRNA(Ser), cytoplasmic + 11 tRNA(Thr), cytoplasmic + 11 tRNA(Asp), cytoplasmic + 6 s_1583 + 16 s_1591 + KLMA 30206 peptide in the cytoplasm. r_KLMA_30206_peptide_translation, no gene assigned.
- 3427 ATP + 6854 H2O + 3427 GTP + 85 Val-tRNA(Val) + 134 Ile-tRNA(Ile) + 162 Leu-tRNA(Leu) + 16 Trp-tRNA(Trp) + 42 Met-tRNA(Met) + 56 Cys-tRNA(Cys) + 56 His-tRNA(His) + 68 Tyr-tRNA(Tyr) + 57 Ala-tRNA(Ala) + 99 Asn-tRNA(Asn) + 68 Gln-tRNA(Gln) + 62 Gly-tRNA(Gly) + 107 Lys-tRNA(Lys) + 118 Phe-tRNA(Phe) + 58 Pro-tRNA(Pro) + 172 Ser-tRNA(Ser) + 92 Thr-tRNA(Thr) + 87 Asp-tRNA(Asp) + 75 s_0428 + 99 s_0748 -> 6854 H+ + 3427 ADP + 6854 phosphate + 3427 GDP + 85 tRNA(Val), cytoplasmic + 134 tRNA(Ile), cytoplasmic + 162 tRNA(Leu), cytoplasmic + 16 tRNA(Trp), cytoplasmic + 42 tRNA(Met), cytoplasmic + 56 tRNA(Cys), cytoplasmic + 56 tRNA(His), cytoplasmic + 68 tRNA(Tyr), cytoplasmic + 57 tRNA(Ala), cytoplasmic + 99 tRNA(Asn), cytoplasmic + 68 tRNA(Gln), cytoplasmic + 62 tRNA(Gly), cytoplasmic + 107 tRNA(Lys), cytoplasmic + 118 tRNA(Phe), cytoplasmic + 58 tRNA(Pro), cytoplasmic + 172 tRNA(Ser), cytoplasmic + 92 tRNA(Thr), cytoplasmic + 87 tRNA(Asp), cytoplasmic + 75 s_1583 + 99 s_1591 + KLMA 30210 peptide in the cytoplasm. r_KLMA_30210_peptide_translation, no gene assigned.
- 419 ATP + 838 H2O + 419 GTP + 14 Val-tRNA(Val) + 13 Ile-tRNA(Ile) + 21 Leu-tRNA(Leu) + 3 Trp-tRNA(Trp) + 6 Met-tRNA(Met) + 5 Cys-tRNA(Cys) + His-tRNA(His) + 6 Tyr-tRNA(Tyr) + 9 Ala-tRNA(Ala) + 14 Asn-tRNA(Asn) + 6 Gln-tRNA(Gln) + 10 Gly-tRNA(Gly) + 14 Lys-tRNA(Lys) + 11 Phe-tRNA(Phe) + 7 Pro-tRNA(Pro) + 22 Ser-tRNA(Ser) + 16 Thr-tRNA(Thr) + 12 Asp-tRNA(Asp) + 7 s_0428 + 12 s_0748 -> 838 H+ + 419 ADP + 838 phosphate + 419 GDP + 14 tRNA(Val), cytoplasmic + 13 tRNA(Ile), cytoplasmic + 21 tRNA(Leu), cytoplasmic + 3 tRNA(Trp), cytoplasmic + 6 tRNA(Met), cytoplasmic + 5 tRNA(Cys), cytoplasmic + tRNA(His), cytoplasmic + 6 tRNA(Tyr), cytoplasmic + 9 tRNA(Ala), cytoplasmic + 14 tRNA(Asn), cytoplasmic + 6 tRNA(Gln), cytoplasmic + 10 tRNA(Gly), cytoplasmic + 14 tRNA(Lys), cytoplasmic + 11 tRNA(Phe), cytoplasmic + 7 tRNA(Pro), cytoplasmic + 22 tRNA(Ser), cytoplasmic + 16 tRNA(Thr), cytoplasmic + 12 tRNA(Asp), cytoplasmic + 7 s_1583 + 12 s_1591 + KLMA 30248 peptide in the cytoplasm. r_KLMA_30248_peptide_translation, no gene assigned.
- 1337 ATP + 2674 H2O + 1337 GTP + 30 Val-tRNA(Val) + 40 Ile-tRNA(Ile) + 65 Leu-tRNA(Leu) + 7 Trp-tRNA(Trp) + 8 Met-tRNA(Met) + 3 Cys-tRNA(Cys) + 14 His-tRNA(His) + 12 Tyr-tRNA(Tyr) + 32 Ala-tRNA(Ala) + 48 Asn-tRNA(Asn) + 35 Gln-tRNA(Gln) + 29 Gly-tRNA(Gly) + 44 Lys-tRNA(Lys) + 23 Phe-tRNA(Phe) + 26 Pro-tRNA(Pro) + 68 Ser-tRNA(Ser) + 33 Thr-tRNA(Thr) + 47 Asp-tRNA(Asp) + 36 s_0428 + 68 s_0748 -> 2674 H+ + 1337 ADP + 2674 phosphate + 1337 GDP + 30 tRNA(Val), cytoplasmic + 40 tRNA(Ile), cytoplasmic + 65 tRNA(Leu), cytoplasmic + 7 tRNA(Trp), cytoplasmic + 8 tRNA(Met), cytoplasmic + 3 tRNA(Cys), cytoplasmic + 14 tRNA(His), cytoplasmic + 12 tRNA(Tyr), cytoplasmic + 32 tRNA(Ala), cytoplasmic + 48 tRNA(Asn), cytoplasmic + 35 tRNA(Gln), cytoplasmic + 29 tRNA(Gly), cytoplasmic + 44 tRNA(Lys), cytoplasmic + 23 tRNA(Phe), cytoplasmic + 26 tRNA(Pro), cytoplasmic + 68 tRNA(Ser), cytoplasmic + 33 tRNA(Thr), cytoplasmic + 47 tRNA(Asp), cytoplasmic + 36 s_1583 + 68 s_1591 + KLMA 30270 peptide in the cytoplasm. r_KLMA_30270_peptide_translation, no gene assigned.
- 1287 ATP + 2574 H2O + 1287 GTP + 30 Val-tRNA(Val) + 33 Ile-tRNA(Ile) + 56 Leu-tRNA(Leu) + 4 Trp-tRNA(Trp) + 14 Met-tRNA(Met) + 3 Cys-tRNA(Cys) + 15 His-tRNA(His) + 16 Tyr-tRNA(Tyr) + 28 Ala-tRNA(Ala) + 33 Asn-tRNA(Asn) + 25 Gln-tRNA(Gln) + 21 Gly-tRNA(Gly) + 66 Lys-tRNA(Lys) + 24 Phe-tRNA(Phe) + 47 Pro-tRNA(Pro) + 80 Ser-tRNA(Ser) + 38 Thr-tRNA(Thr) + 39 Asp-tRNA(Asp) + 18 s_0428 + 53 s_0748 -> 2574 H+ + 1287 ADP + 2574 phosphate + 1287 GDP + 30 tRNA(Val), cytoplasmic + 33 tRNA(Ile), cytoplasmic + 56 tRNA(Leu), cytoplasmic + 4 tRNA(Trp), cytoplasmic + 14 tRNA(Met), cytoplasmic + 3 tRNA(Cys), cytoplasmic + 15 tRNA(His), cytoplasmic + 16 tRNA(Tyr), cytoplasmic + 28 tRNA(Ala), cytoplasmic + 33 tRNA(Asn), cytoplasmic + 25 tRNA(Gln), cytoplasmic + 21 tRNA(Gly), cytoplasmic + 66 tRNA(Lys), cytoplasmic + 24 tRNA(Phe), cytoplasmic + 47 tRNA(Pro), cytoplasmic + 80 tRNA(Ser), cytoplasmic + 38 tRNA(Thr), cytoplasmic + 39 tRNA(Asp), cytoplasmic + 18 s_1583 + 53 s_1591 + KLMA 30340 peptide in the cytoplasm. r_KLMA_30340_peptide_translation, no gene assigned.
- 1221 ATP + 2442 H2O + 1221 GTP + 45 Val-tRNA(Val) + 26 Ile-tRNA(Ile) + 60 Leu-tRNA(Leu) + 5 Trp-tRNA(Trp) + 13 Met-tRNA(Met) + 4 Cys-tRNA(Cys) + 9 His-tRNA(His) + 14 Tyr-tRNA(Tyr) + 34 Ala-tRNA(Ala) + 46 Asn-tRNA(Asn) + 32 Gln-tRNA(Gln) + 36 Gly-tRNA(Gly) + 59 Lys-tRNA(Lys) + 29 Phe-tRNA(Phe) + 14 Pro-tRNA(Pro) + 67 Ser-tRNA(Ser) + 31 Thr-tRNA(Thr) + 37 Asp-tRNA(Asp) + 14 s_0428 + 35 s_0748 -> 2442 H+ + 1221 ADP + 2442 phosphate + 1221 GDP + 45 tRNA(Val), cytoplasmic + 26 tRNA(Ile), cytoplasmic + 60 tRNA(Leu), cytoplasmic + 5 tRNA(Trp), cytoplasmic + 13 tRNA(Met), cytoplasmic + 4 tRNA(Cys), cytoplasmic + 9 tRNA(His), cytoplasmic + 14 tRNA(Tyr), cytoplasmic + 34 tRNA(Ala), cytoplasmic + 46 tRNA(Asn), cytoplasmic + 32 tRNA(Gln), cytoplasmic + 36 tRNA(Gly), cytoplasmic + 59 tRNA(Lys), cytoplasmic + 29 tRNA(Phe), cytoplasmic + 14 tRNA(Pro), cytoplasmic + 67 tRNA(Ser), cytoplasmic + 31 tRNA(Thr), cytoplasmic + 37 tRNA(Asp), cytoplasmic + 14 s_1583 + 35 s_1591 + KLMA 30417 peptide in the cytoplasm. r_KLMA_30417_peptide_translation, no gene assigned.
- 1329 ATP + 2658 H2O + 1329 GTP + 41 Val-tRNA(Val) + 45 Ile-tRNA(Ile) + 58 Leu-tRNA(Leu) + 10 Trp-tRNA(Trp) + 18 Met-tRNA(Met) + 16 Cys-tRNA(Cys) + 11 His-tRNA(His) + 29 Tyr-tRNA(Tyr) + 34 Ala-tRNA(Ala) + 36 Asn-tRNA(Asn) + 14 Gln-tRNA(Gln) + 35 Gly-tRNA(Gly) + 50 Lys-tRNA(Lys) + 34 Phe-tRNA(Phe) + 31 Pro-tRNA(Pro) + 63 Ser-tRNA(Ser) + 37 Thr-tRNA(Thr) + 43 Asp-tRNA(Asp) + 27 s_0428 + 32 s_0748 -> 2658 H+ + 1329 ADP + 2658 phosphate + 1329 GDP + 41 tRNA(Val), cytoplasmic + 45 tRNA(Ile), cytoplasmic + 58 tRNA(Leu), cytoplasmic + 10 tRNA(Trp), cytoplasmic + 18 tRNA(Met), cytoplasmic + 16 tRNA(Cys), cytoplasmic + 11 tRNA(His), cytoplasmic + 29 tRNA(Tyr), cytoplasmic + 34 tRNA(Ala), cytoplasmic + 36 tRNA(Asn), cytoplasmic + 14 tRNA(Gln), cytoplasmic + 35 tRNA(Gly), cytoplasmic + 50 tRNA(Lys), cytoplasmic + 34 tRNA(Phe), cytoplasmic + 31 tRNA(Pro), cytoplasmic + 63 tRNA(Ser), cytoplasmic + 37 tRNA(Thr), cytoplasmic + 43 tRNA(Asp), cytoplasmic + 27 s_1583 + 32 s_1591 + KLMA 30428 peptide in the cytoplasm. r_KLMA_30428_peptide_translation, no gene assigned.
- 677 ATP + 1354 H2O + 677 GTP + 17 Val-tRNA(Val) + 23 Ile-tRNA(Ile) + 29 Leu-tRNA(Leu) + Trp-tRNA(Trp) + 9 Met-tRNA(Met) + Cys-tRNA(Cys) + 4 His-tRNA(His) + 11 Tyr-tRNA(Tyr) + 28 Ala-tRNA(Ala) + 19 Asn-tRNA(Asn) + 18 Gln-tRNA(Gln) + 21 Gly-tRNA(Gly) + 23 Lys-tRNA(Lys) + 18 Phe-tRNA(Phe) + 16 Pro-tRNA(Pro) + 37 Ser-tRNA(Ser) + 25 Thr-tRNA(Thr) + 9 Asp-tRNA(Asp) + 9 s_0428 + 20 s_0748 -> 1354 H+ + 677 ADP + 1354 phosphate + 677 GDP + 17 tRNA(Val), cytoplasmic + 23 tRNA(Ile), cytoplasmic + 29 tRNA(Leu), cytoplasmic + tRNA(Trp), cytoplasmic + 9 tRNA(Met), cytoplasmic + tRNA(Cys), cytoplasmic + 4 tRNA(His), cytoplasmic + 11 tRNA(Tyr), cytoplasmic + 28 tRNA(Ala), cytoplasmic + 19 tRNA(Asn), cytoplasmic + 18 tRNA(Gln), cytoplasmic + 21 tRNA(Gly), cytoplasmic + 23 tRNA(Lys), cytoplasmic + 18 tRNA(Phe), cytoplasmic + 16 tRNA(Pro), cytoplasmic + 37 tRNA(Ser), cytoplasmic + 25 tRNA(Thr), cytoplasmic + 9 tRNA(Asp), cytoplasmic + 9 s_1583 + 20 s_1591 + KLMA 30483 peptide in the cytoplasm. r_KLMA_30483_peptide_translation, no gene assigned.
- 589 ATP + 1178 H2O + 589 GTP + 15 Val-tRNA(Val) + 10 Ile-tRNA(Ile) + 41 Leu-tRNA(Leu) + Trp-tRNA(Trp) + 3 Met-tRNA(Met) + Cys-tRNA(Cys) + 3 His-tRNA(His) + 13 Tyr-tRNA(Tyr) + 32 Ala-tRNA(Ala) + 17 Asn-tRNA(Asn) + 20 Gln-tRNA(Gln) + 8 Gly-tRNA(Gly) + 16 Lys-tRNA(Lys) + 16 Phe-tRNA(Phe) + 8 Pro-tRNA(Pro) + 24 Ser-tRNA(Ser) + 24 Thr-tRNA(Thr) + 20 Asp-tRNA(Asp) + 3 s_0428 + 19 s_0748 -> 1178 H+ + 589 ADP + 1178 phosphate + 589 GDP + 15 tRNA(Val), cytoplasmic + 10 tRNA(Ile), cytoplasmic + 41 tRNA(Leu), cytoplasmic + tRNA(Trp), cytoplasmic + 3 tRNA(Met), cytoplasmic + tRNA(Cys), cytoplasmic + 3 tRNA(His), cytoplasmic + 13 tRNA(Tyr), cytoplasmic + 32 tRNA(Ala), cytoplasmic + 17 tRNA(Asn), cytoplasmic + 20 tRNA(Gln), cytoplasmic + 8 tRNA(Gly), cytoplasmic + 16 tRNA(Lys), cytoplasmic + 16 tRNA(Phe), cytoplasmic + 8 tRNA(Pro), cytoplasmic + 24 tRNA(Ser), cytoplasmic + 24 tRNA(Thr), cytoplasmic + 20 tRNA(Asp), cytoplasmic + 3 s_1583 + 19 s_1591 + KLMA 30484 peptide in the cytoplasm. r_KLMA_30484_peptide_translation, no gene assigned.
- 2017 ATP + 4034 H2O + 2017 GTP + 89 Val-tRNA(Val) + 68 Ile-tRNA(Ile) + 61 Leu-tRNA(Leu) + Trp-tRNA(Trp) + 13 Met-tRNA(Met) + 3 Cys-tRNA(Cys) + 17 His-tRNA(His) + 17 Tyr-tRNA(Tyr) + 67 Ala-tRNA(Ala) + 49 Asn-tRNA(Asn) + 22 Gln-tRNA(Gln) + 31 Gly-tRNA(Gly) + 64 Lys-tRNA(Lys) + 21 Phe-tRNA(Phe) + 29 Pro-tRNA(Pro) + 153 Ser-tRNA(Ser) + 122 Thr-tRNA(Thr) + 59 Asp-tRNA(Asp) + 15 s_0428 + 107 s_0748 -> 4034 H+ + 2017 ADP + 4034 phosphate + 2017 GDP + 89 tRNA(Val), cytoplasmic + 68 tRNA(Ile), cytoplasmic + 61 tRNA(Leu), cytoplasmic + tRNA(Trp), cytoplasmic + 13 tRNA(Met), cytoplasmic + 3 tRNA(Cys), cytoplasmic + 17 tRNA(His), cytoplasmic + 17 tRNA(Tyr), cytoplasmic + 67 tRNA(Ala), cytoplasmic + 49 tRNA(Asn), cytoplasmic + 22 tRNA(Gln), cytoplasmic + 31 tRNA(Gly), cytoplasmic + 64 tRNA(Lys), cytoplasmic + 21 tRNA(Phe), cytoplasmic + 29 tRNA(Pro), cytoplasmic + 153 tRNA(Ser), cytoplasmic + 122 tRNA(Thr), cytoplasmic + 59 tRNA(Asp), cytoplasmic + 15 s_1583 + 107 s_1591 + KLMA 30502 peptide in the cytoplasm. r_KLMA_30502_peptide_translation, no gene assigned.
- 665 ATP + 1330 H2O + 665 GTP + 20 Val-tRNA(Val) + 18 Ile-tRNA(Ile) + 32 Leu-tRNA(Leu) + 14 Trp-tRNA(Trp) + 9 Met-tRNA(Met) + 4 Cys-tRNA(Cys) + 7 His-tRNA(His) + 18 Tyr-tRNA(Tyr) + 17 Ala-tRNA(Ala) + 14 Asn-tRNA(Asn) + 11 Gln-tRNA(Gln) + 18 Gly-tRNA(Gly) + 18 Lys-tRNA(Lys) + 21 Phe-tRNA(Phe) + 12 Pro-tRNA(Pro) + 21 Ser-tRNA(Ser) + 9 Thr-tRNA(Thr) + 22 Asp-tRNA(Asp) + 19 s_0428 + 28 s_0748 -> 1330 H+ + 665 ADP + 1330 phosphate + 665 GDP + 20 tRNA(Val), cytoplasmic + 18 tRNA(Ile), cytoplasmic + 32 tRNA(Leu), cytoplasmic + 14 tRNA(Trp), cytoplasmic + 9 tRNA(Met), cytoplasmic + 4 tRNA(Cys), cytoplasmic + 7 tRNA(His), cytoplasmic + 18 tRNA(Tyr), cytoplasmic + 17 tRNA(Ala), cytoplasmic + 14 tRNA(Asn), cytoplasmic + 11 tRNA(Gln), cytoplasmic + 18 tRNA(Gly), cytoplasmic + 18 tRNA(Lys), cytoplasmic + 21 tRNA(Phe), cytoplasmic + 12 tRNA(Pro), cytoplasmic + 21 tRNA(Ser), cytoplasmic + 9 tRNA(Thr), cytoplasmic + 22 tRNA(Asp), cytoplasmic + 19 s_1583 + 28 s_1591 + KLMA 30512 peptide in the cytoplasm. r_KLMA_30512_peptide_translation, no gene assigned.
- 1947 ATP + 3894 H2O + 1947 GTP + 76 Val-tRNA(Val) + 77 Ile-tRNA(Ile) + 116 Leu-tRNA(Leu) + 5 Trp-tRNA(Trp) + 17 Met-tRNA(Met) + 8 Cys-tRNA(Cys) + 18 His-tRNA(His) + 28 Tyr-tRNA(Tyr) + 63 Ala-tRNA(Ala) + 50 Asn-tRNA(Asn) + 28 Gln-tRNA(Gln) + 36 Gly-tRNA(Gly) + 74 Lys-tRNA(Lys) + 26 Phe-tRNA(Phe) + 30 Pro-tRNA(Pro) + 79 Ser-tRNA(Ser) + 60 Thr-tRNA(Thr) + 63 Asp-tRNA(Asp) + 42 s_0428 + 77 s_0748 -> 3894 H+ + 1947 ADP + 3894 phosphate + 1947 GDP + 76 tRNA(Val), cytoplasmic + 77 tRNA(Ile), cytoplasmic + 116 tRNA(Leu), cytoplasmic + 5 tRNA(Trp), cytoplasmic + 17 tRNA(Met), cytoplasmic + 8 tRNA(Cys), cytoplasmic + 18 tRNA(His), cytoplasmic + 28 tRNA(Tyr), cytoplasmic + 63 tRNA(Ala), cytoplasmic + 50 tRNA(Asn), cytoplasmic + 28 tRNA(Gln), cytoplasmic + 36 tRNA(Gly), cytoplasmic + 74 tRNA(Lys), cytoplasmic + 26 tRNA(Phe), cytoplasmic + 30 tRNA(Pro), cytoplasmic + 79 tRNA(Ser), cytoplasmic + 60 tRNA(Thr), cytoplasmic + 63 tRNA(Asp), cytoplasmic + 42 s_1583 + 77 s_1591 + KLMA 30519 peptide in the cytoplasm. r_KLMA_30519_peptide_translation, no gene assigned.
- 1091 ATP + 2182 H2O + 1091 GTP + 45 Val-tRNA(Val) + 35 Ile-tRNA(Ile) + 51 Leu-tRNA(Leu) + Trp-tRNA(Trp) + 4 Met-tRNA(Met) + 3 Cys-tRNA(Cys) + 11 His-tRNA(His) + 10 Tyr-tRNA(Tyr) + 57 Ala-tRNA(Ala) + 30 Asn-tRNA(Asn) + 11 Gln-tRNA(Gln) + 29 Gly-tRNA(Gly) + 47 Lys-tRNA(Lys) + 22 Phe-tRNA(Phe) + 22 Pro-tRNA(Pro) + 37 Ser-tRNA(Ser) + 28 Thr-tRNA(Thr) + 48 Asp-tRNA(Asp) + 13 s_0428 + 41 s_0748 -> 2182 H+ + 1091 ADP + 2182 phosphate + 1091 GDP + 45 tRNA(Val), cytoplasmic + 35 tRNA(Ile), cytoplasmic + 51 tRNA(Leu), cytoplasmic + tRNA(Trp), cytoplasmic + 4 tRNA(Met), cytoplasmic + 3 tRNA(Cys), cytoplasmic + 11 tRNA(His), cytoplasmic + 10 tRNA(Tyr), cytoplasmic + 57 tRNA(Ala), cytoplasmic + 30 tRNA(Asn), cytoplasmic + 11 tRNA(Gln), cytoplasmic + 29 tRNA(Gly), cytoplasmic + 47 tRNA(Lys), cytoplasmic + 22 tRNA(Phe), cytoplasmic + 22 tRNA(Pro), cytoplasmic + 37 tRNA(Ser), cytoplasmic + 28 tRNA(Thr), cytoplasmic + 48 tRNA(Asp), cytoplasmic + 13 s_1583 + 41 s_1591 + KLMA 30546 peptide in the cytoplasm. r_KLMA_30546_peptide_translation, no gene assigned.
- 1723 ATP + 3446 H2O + 1723 GTP + 35 Val-tRNA(Val) + 76 Ile-tRNA(Ile) + 106 Leu-tRNA(Leu) + 6 Trp-tRNA(Trp) + 20 Met-tRNA(Met) + 5 Cys-tRNA(Cys) + 14 His-tRNA(His) + 28 Tyr-tRNA(Tyr) + 26 Ala-tRNA(Ala) + 51 Asn-tRNA(Asn) + 41 Gln-tRNA(Gln) + 15 Gly-tRNA(Gly) + 70 Lys-tRNA(Lys) + 55 Phe-tRNA(Phe) + 24 Pro-tRNA(Pro) + 84 Ser-tRNA(Ser) + 46 Thr-tRNA(Thr) + 67 Asp-tRNA(Asp) + 25 s_0428 + 67 s_0748 -> 3446 H+ + 1723 ADP + 3446 phosphate + 1723 GDP + 35 tRNA(Val), cytoplasmic + 76 tRNA(Ile), cytoplasmic + 106 tRNA(Leu), cytoplasmic + 6 tRNA(Trp), cytoplasmic + 20 tRNA(Met), cytoplasmic + 5 tRNA(Cys), cytoplasmic + 14 tRNA(His), cytoplasmic + 28 tRNA(Tyr), cytoplasmic + 26 tRNA(Ala), cytoplasmic + 51 tRNA(Asn), cytoplasmic + 41 tRNA(Gln), cytoplasmic + 15 tRNA(Gly), cytoplasmic + 70 tRNA(Lys), cytoplasmic + 55 tRNA(Phe), cytoplasmic + 24 tRNA(Pro), cytoplasmic + 84 tRNA(Ser), cytoplasmic + 46 tRNA(Thr), cytoplasmic + 67 tRNA(Asp), cytoplasmic + 25 s_1583 + 67 s_1591 + KLMA 30694 peptide in the cytoplasm. r_KLMA_30694_peptide_translation, no gene assigned.
- 1163 ATP + 2326 H2O + 1163 GTP + 42 Val-tRNA(Val) + 44 Ile-tRNA(Ile) + 77 Leu-tRNA(Leu) + 15 Trp-tRNA(Trp) + 11 Met-tRNA(Met) + 6 Cys-tRNA(Cys) + 10 His-tRNA(His) + 26 Tyr-tRNA(Tyr) + 45 Ala-tRNA(Ala) + 29 Asn-tRNA(Asn) + 17 Gln-tRNA(Gln) + 36 Gly-tRNA(Gly) + 24 Lys-tRNA(Lys) + 32 Phe-tRNA(Phe) + 23 Pro-tRNA(Pro) + 41 Ser-tRNA(Ser) + 33 Thr-tRNA(Thr) + 23 Asp-tRNA(Asp) + 23 s_0428 + 24 s_0748 -> 2326 H+ + 1163 ADP + 2326 phosphate + 1163 GDP + 42 tRNA(Val), cytoplasmic + 44 tRNA(Ile), cytoplasmic + 77 tRNA(Leu), cytoplasmic + 15 tRNA(Trp), cytoplasmic + 11 tRNA(Met), cytoplasmic + 6 tRNA(Cys), cytoplasmic + 10 tRNA(His), cytoplasmic + 26 tRNA(Tyr), cytoplasmic + 45 tRNA(Ala), cytoplasmic + 29 tRNA(Asn), cytoplasmic + 17 tRNA(Gln), cytoplasmic + 36 tRNA(Gly), cytoplasmic + 24 tRNA(Lys), cytoplasmic + 32 tRNA(Phe), cytoplasmic + 23 tRNA(Pro), cytoplasmic + 41 tRNA(Ser), cytoplasmic + 33 tRNA(Thr), cytoplasmic + 23 tRNA(Asp), cytoplasmic + 23 s_1583 + 24 s_1591 + KLMA 40137 peptide in the cytoplasm. r_KLMA_40137_peptide_translation, no gene assigned.
- 607 ATP + 1214 H2O + 607 GTP + 13 Val-tRNA(Val) + 15 Ile-tRNA(Ile) + 39 Leu-tRNA(Leu) + 3 Trp-tRNA(Trp) + 7 Met-tRNA(Met) + 2 Cys-tRNA(Cys) + 6 His-tRNA(His) + 19 Tyr-tRNA(Tyr) + 20 Ala-tRNA(Ala) + 13 Asn-tRNA(Asn) + 12 Gln-tRNA(Gln) + 21 Gly-tRNA(Gly) + 20 Lys-tRNA(Lys) + 18 Phe-tRNA(Phe) + 5 Pro-tRNA(Pro) + 24 Ser-tRNA(Ser) + 12 Thr-tRNA(Thr) + 19 Asp-tRNA(Asp) + 13 s_0428 + 22 s_0748 -> 1214 H+ + 607 ADP + 1214 phosphate + 607 GDP + 13 tRNA(Val), cytoplasmic + 15 tRNA(Ile), cytoplasmic + 39 tRNA(Leu), cytoplasmic + 3 tRNA(Trp), cytoplasmic + 7 tRNA(Met), cytoplasmic + 2 tRNA(Cys), cytoplasmic + 6 tRNA(His), cytoplasmic + 19 tRNA(Tyr), cytoplasmic + 20 tRNA(Ala), cytoplasmic + 13 tRNA(Asn), cytoplasmic + 12 tRNA(Gln), cytoplasmic + 21 tRNA(Gly), cytoplasmic + 20 tRNA(Lys), cytoplasmic + 18 tRNA(Phe), cytoplasmic + 5 tRNA(Pro), cytoplasmic + 24 tRNA(Ser), cytoplasmic + 12 tRNA(Thr), cytoplasmic + 19 tRNA(Asp), cytoplasmic + 13 s_1583 + 22 s_1591 + KLMA 40185 peptide in the cytoplasm. r_KLMA_40185_peptide_translation, no gene assigned.
- 315 ATP + 630 H2O + 315 GTP + 9 Val-tRNA(Val) + 16 Ile-tRNA(Ile) + 15 Leu-tRNA(Leu) + Trp-tRNA(Trp) + 8 Met-tRNA(Met) + 3 Cys-tRNA(Cys) + 3 His-tRNA(His) + 7 Tyr-tRNA(Tyr) + 7 Ala-tRNA(Ala) + 5 Asn-tRNA(Asn) + 6 Gln-tRNA(Gln) + 4 Gly-tRNA(Gly) + 11 Lys-tRNA(Lys) + 6 Phe-tRNA(Phe) + Pro-tRNA(Pro) + 14 Ser-tRNA(Ser) + 9 Thr-tRNA(Thr) + 12 Asp-tRNA(Asp) + 8 s_0428 + 12 s_0748 -> 630 H+ + 315 ADP + 630 phosphate + 315 GDP + 9 tRNA(Val), cytoplasmic + 16 tRNA(Ile), cytoplasmic + 15 tRNA(Leu), cytoplasmic + tRNA(Trp), cytoplasmic + 8 tRNA(Met), cytoplasmic + 3 tRNA(Cys), cytoplasmic + 3 tRNA(His), cytoplasmic + 7 tRNA(Tyr), cytoplasmic + 7 tRNA(Ala), cytoplasmic + 5 tRNA(Asn), cytoplasmic + 6 tRNA(Gln), cytoplasmic + 4 tRNA(Gly), cytoplasmic + 11 tRNA(Lys), cytoplasmic + 6 tRNA(Phe), cytoplasmic + tRNA(Pro), cytoplasmic + 14 tRNA(Ser), cytoplasmic + 9 tRNA(Thr), cytoplasmic + 12 tRNA(Asp), cytoplasmic + 8 s_1583 + 12 s_1591 + KLMA 40289 peptide in the cytoplasm. r_KLMA_40289_peptide_translation, no gene assigned.
- 381 ATP + 762 H2O + 381 GTP + 12 Val-tRNA(Val) + 14 Ile-tRNA(Ile) + 26 Leu-tRNA(Leu) + Trp-tRNA(Trp) + 4 Met-tRNA(Met) + 5 His-tRNA(His) + 6 Tyr-tRNA(Tyr) + 12 Ala-tRNA(Ala) + 9 Asn-tRNA(Asn) + 6 Gln-tRNA(Gln) + 12 Gly-tRNA(Gly) + 14 Lys-tRNA(Lys) + 7 Phe-tRNA(Phe) + 7 Pro-tRNA(Pro) + 13 Ser-tRNA(Ser) + 7 Thr-tRNA(Thr) + 15 Asp-tRNA(Asp) + 5 s_0428 + 15 s_0748 -> 762 H+ + 381 ADP + 762 phosphate + 381 GDP + 12 tRNA(Val), cytoplasmic + 14 tRNA(Ile), cytoplasmic + 26 tRNA(Leu), cytoplasmic + tRNA(Trp), cytoplasmic + 4 tRNA(Met), cytoplasmic + 5 tRNA(His), cytoplasmic + 6 tRNA(Tyr), cytoplasmic + 12 tRNA(Ala), cytoplasmic + 9 tRNA(Asn), cytoplasmic + 6 tRNA(Gln), cytoplasmic + 12 tRNA(Gly), cytoplasmic + 14 tRNA(Lys), cytoplasmic + 7 tRNA(Phe), cytoplasmic + 7 tRNA(Pro), cytoplasmic + 13 tRNA(Ser), cytoplasmic + 7 tRNA(Thr), cytoplasmic + 15 tRNA(Asp), cytoplasmic + 5 s_1583 + 15 s_1591 + KLMA 40330 peptide in the cytoplasm. r_KLMA_40330_peptide_translation, no gene assigned.
- 333 ATP + 666 H2O + 333 GTP + 7 Val-tRNA(Val) + 11 Ile-tRNA(Ile) + 20 Leu-tRNA(Leu) + 3 Trp-tRNA(Trp) + 5 Met-tRNA(Met) + 5 Cys-tRNA(Cys) + 3 His-tRNA(His) + 4 Tyr-tRNA(Tyr) + 5 Ala-tRNA(Ala) + 10 Asn-tRNA(Asn) + 6 Gln-tRNA(Gln) + 8 Gly-tRNA(Gly) + 10 Lys-tRNA(Lys) + 6 Phe-tRNA(Phe) + 16 Pro-tRNA(Pro) + 16 Ser-tRNA(Ser) + 3 Thr-tRNA(Thr) + 10 Asp-tRNA(Asp) + 6 s_0428 + 12 s_0748 -> 666 H+ + 333 ADP + 666 phosphate + 333 GDP + 7 tRNA(Val), cytoplasmic + 11 tRNA(Ile), cytoplasmic + 20 tRNA(Leu), cytoplasmic + 3 tRNA(Trp), cytoplasmic + 5 tRNA(Met), cytoplasmic + 5 tRNA(Cys), cytoplasmic + 3 tRNA(His), cytoplasmic + 4 tRNA(Tyr), cytoplasmic + 5 tRNA(Ala), cytoplasmic + 10 tRNA(Asn), cytoplasmic + 6 tRNA(Gln), cytoplasmic + 8 tRNA(Gly), cytoplasmic + 10 tRNA(Lys), cytoplasmic + 6 tRNA(Phe), cytoplasmic + 16 tRNA(Pro), cytoplasmic + 16 tRNA(Ser), cytoplasmic + 3 tRNA(Thr), cytoplasmic + 10 tRNA(Asp), cytoplasmic + 6 s_1583 + 12 s_1591 + KLMA 40380 peptide in the cytoplasm. r_KLMA_40380_peptide_translation, no gene assigned.
- 293 ATP + 586 H2O + 293 GTP + 7 Val-tRNA(Val) + 14 Ile-tRNA(Ile) + 15 Leu-tRNA(Leu) + 2 Trp-tRNA(Trp) + 6 Met-tRNA(Met) + 3 Cys-tRNA(Cys) + 8 His-tRNA(His) + 7 Tyr-tRNA(Tyr) + 6 Ala-tRNA(Ala) + 7 Asn-tRNA(Asn) + 3 Gln-tRNA(Gln) + 5 Gly-tRNA(Gly) + 12 Lys-tRNA(Lys) + 6 Phe-tRNA(Phe) + 3 Pro-tRNA(Pro) + 11 Ser-tRNA(Ser) + 11 Thr-tRNA(Thr) + 7 Asp-tRNA(Asp) + 6 s_0428 + 7 s_0748 -> 586 H+ + 293 ADP + 586 phosphate + 293 GDP + 7 tRNA(Val), cytoplasmic + 14 tRNA(Ile), cytoplasmic + 15 tRNA(Leu), cytoplasmic + 2 tRNA(Trp), cytoplasmic + 6 tRNA(Met), cytoplasmic + 3 tRNA(Cys), cytoplasmic + 8 tRNA(His), cytoplasmic + 7 tRNA(Tyr), cytoplasmic + 6 tRNA(Ala), cytoplasmic + 7 tRNA(Asn), cytoplasmic + 3 tRNA(Gln), cytoplasmic + 5 tRNA(Gly), cytoplasmic + 12 tRNA(Lys), cytoplasmic + 6 tRNA(Phe), cytoplasmic + 3 tRNA(Pro), cytoplasmic + 11 tRNA(Ser), cytoplasmic + 11 tRNA(Thr), cytoplasmic + 7 tRNA(Asp), cytoplasmic + 6 s_1583 + 7 s_1591 + KLMA 40448 peptide in the cytoplasm. r_KLMA_40448_peptide_translation, no gene assigned.
- 1563 ATP + 3126 H2O + 1563 GTP + 41 Val-tRNA(Val) + 37 Ile-tRNA(Ile) + 91 Leu-tRNA(Leu) + 16 Trp-tRNA(Trp) + 21 Met-tRNA(Met) + 10 Cys-tRNA(Cys) + 16 His-tRNA(His) + 39 Tyr-tRNA(Tyr) + 35 Ala-tRNA(Ala) + 42 Asn-tRNA(Asn) + 19 Gln-tRNA(Gln) + 43 Gly-tRNA(Gly) + 49 Lys-tRNA(Lys) + 45 Phe-tRNA(Phe) + 36 Pro-tRNA(Pro) + 59 Ser-tRNA(Ser) + 57 Thr-tRNA(Thr) + 48 Asp-tRNA(Asp) + 38 s_0428 + 39 s_0748 -> 3126 H+ + 1563 ADP + 3126 phosphate + 1563 GDP + 41 tRNA(Val), cytoplasmic + 37 tRNA(Ile), cytoplasmic + 91 tRNA(Leu), cytoplasmic + 16 tRNA(Trp), cytoplasmic + 21 tRNA(Met), cytoplasmic + 10 tRNA(Cys), cytoplasmic + 16 tRNA(His), cytoplasmic + 39 tRNA(Tyr), cytoplasmic + 35 tRNA(Ala), cytoplasmic + 42 tRNA(Asn), cytoplasmic + 19 tRNA(Gln), cytoplasmic + 43 tRNA(Gly), cytoplasmic + 49 tRNA(Lys), cytoplasmic + 45 tRNA(Phe), cytoplasmic + 36 tRNA(Pro), cytoplasmic + 59 tRNA(Ser), cytoplasmic + 57 tRNA(Thr), cytoplasmic + 48 tRNA(Asp), cytoplasmic + 38 s_1583 + 39 s_1591 + KLMA 40481 peptide in the cytoplasm. r_KLMA_40481_peptide_translation, no gene assigned.